# De Novo Triacylglycerol Biosynthesis TG(18:1(11Z)/20:3(8Z,11Z,14Z)/18:3(9Z,12Z,15Z)) (SMP0159439)

Organism: Bos taurus
Category: Metabolite Pathway / Metabolic
Propagated by homology from SMP0033093

## Summary
A triglyceride (TG, triacylglycerol, TAG, or triacylglyceride) is an ester derived from glycerol and three fatty acids. Triglycerides are the main constituents of body fat in humans and other animals, as well as vegetable fat. They are also present in the blood to enable the bidirectional transference of adipose fat and blood glucose from the liver, and are a major component of human skin oils. (Wikipedia) De novo biosynthesis of triglycerides is also known as the phosphatidic acid pathway, and it is mainly associated with the liver and adipose tissue. All membrane-localized enzymes are coloured dark green in the image. First, dihydroxyacetone phosphate (or glycerone phosphate) from glycolysis is used by the cytosolic enzyme glycerol-3-phosphate dehydrogenase [NAD(+)] to synthesize sn-glycerol 3-phosphate. Second, the mitochondrial outer membrane enzyme glycerol-3-phosphate acyltransferase esterifies an acyl-group to the sn-1 position of sn-glycerol 3-phosphate to form 1-acyl-sn-glycerol 3-phosphate (lysophosphatidic acid or LPA). The next three steps are localized to the endoplasmic reticulum membrane. The enzyme 1-acyl-sn-glycerol-3-phosphate acyltransferase converts LPA into phosphatidic acid (1,2-diacyl-sn-glycerol 3-phosphate) by esterifying an acyl-group to the sn-2 position of the glycerol backbone. Next, magnesium-dependent phosphatidate phosphatase catalyzes the conversion of phosphatidic acid into diacylglycerol. Last, the enzyme diacylglycerol O-acyltransferase synthesizes triacylglycerol from diacylglycerol and a fatty acyl-CoA.

## Reactions among these elements
1. Dihydroxyacetone phosphate + NADH => Glycerol 3-phosphate + NAD; enzyme: Glycerol-3-phosphate dehydrogenase [NAD(+)], cytoplasmic (GPD1)
2. cis-Vaccenoyl-CoA + Glycerol 3-phosphate => Coenzyme A + LysoPA(18:1(11Z)/0:0); enzyme: Glycerol-3-phosphate acyltransferase (GNPAT), glycerol-3-phosphate acyltransferase
3. LysoPA(18:1(11Z)/0:0) + Dihomo-γ-Linolenoyl-CoA => Coenzyme A + PA(18:1(11Z)/20:3(8Z,11Z,14Z)); enzyme: 1-Acyl-sn-glycerol-3-phosphate acyltransferase (AGPAT1)
4. PA(18:1(11Z)/20:3(8Z,11Z,14Z)) + Water => DG(18:1(11Z)/20:3(8Z,11Z,14Z)/0:0) + Phosphate; enzyme: Phosphatidate phosphatase
5. DG(18:1(11Z)/20:3(8Z,11Z,14Z)/0:0) + α-Linolenoyl-CoA => TG(18:1(11Z)/20:3(8Z,11Z,14Z)/18:3(9Z,12Z,15Z)) + Coenzyme A; enzyme: Diacylglycerol O-acyltransferase

## Proteins
Glycerol-3-phosphate dehydrogenase [NAD(+)], cytoplasmic (GPD1, Q5EA88)

## Metabolites
cis-Vaccenoyl-CoA; Coenzyme A; DG(18:1(11Z)/20:3(8Z,11Z,14Z)/0:0); Dihomo-γ-Linolenoyl-CoA; Dihydroxyacetone phosphate; Glycerol 3-phosphate; Hydrogen Ion; LysoPA(18:1(11Z)/0:0); NAD; NADH; PA(18:1(11Z)/20:3(8Z,11Z,14Z)); Phosphate; TG(18:1(11Z)/20:3(8Z,11Z,14Z)/18:3(9Z,12Z,15Z)); Water; α-Linolenoyl-CoA

## References
PMID 16305752, PMID 16276094, PMID 11860120, PMID 19393038, PMID 11827942, PMID 12077321